Fatty acid metabolism - Metallosphaera sedula DSM 5348
KEGG pathway mse01212
Organism: Metallosphaera sedula DSM 5348 (Prokaryotes > Archaea > Thermoproteota > Metallosphaera)
Genes are placed on KEGG's reference pathway by orthology. The organism may not use every step.
Class: Pathway map

[Reactions]
Acetoacetyl-[acp] => (3R)-3-Hydroxybutanoyl-[acyl-carrier protein]. (3R)-3-Hydroxybutanoyl-[acyl-carrier protein] + NADP+ <=> Acetoacetyl-[acp] + NADPH + H+ (R04533, EC 1.1.1.100). Catalysed by 3-oxoacyl-[acyl-carrier protein] reductase: Msed_0345, Msed_1007, Msed_1223, Msed_1761, Msed_2072.
3-Oxohexanoyl-[acp] => (3R)-3-Hydroxyhexanoyl-[acyl-carrier protein]. (3R)-3-Hydroxyhexanoyl-[acyl-carrier protein] + NADP+ <=> 3-Oxohexanoyl-[acp] + NADPH + H+ (R04953, EC 1.1.1.100). Catalysed by 3-oxoacyl-[acyl-carrier protein] reductase: Msed_0345, Msed_1007, Msed_1223, Msed_1761, Msed_2072.
3-Oxooctanoyl-[acp] => (3R)-3-Hydroxyoctanoyl-[acyl-carrier protein]. (3R)-3-Hydroxyoctanoyl-[acyl-carrier protein] + NADP+ <=> 3-Oxooctanoyl-[acp] + NADPH + H+ (R04536, EC 1.1.1.100). Catalysed by 3-oxoacyl-[acyl-carrier protein] reductase: Msed_0345, Msed_1007, Msed_1223, Msed_1761, Msed_2072.
3-Oxodecanoyl-[acp] => (3R)-3-Hydroxydecanoyl-[acyl-carrier protein]. (3R)-3-Hydroxydecanoyl-[acyl-carrier protein] + NADP+ <=> 3-Oxodecanoyl-[acp] + NADPH (R04534, EC 1.1.1.100). Catalysed by 3-oxoacyl-[acyl-carrier protein] reductase: Msed_0345, Msed_1007, Msed_1223, Msed_1761, Msed_2072.
3-Oxododecanoyl-[acp] => (3R)-3-Hydroxydodecanoyl-[acyl-carrier protein]. (3R)-3-Hydroxydodecanoyl-[acyl-carrier protein] + NADP+ <=> 3-Oxododecanoyl-[acp] + NADPH + H+ (R04964, EC 1.1.1.100). Catalysed by 3-oxoacyl-[acyl-carrier protein] reductase: Msed_0345, Msed_1007, Msed_1223, Msed_1761, Msed_2072.
3-Oxotetradecanoyl-[acp] => (3R)-3-Hydroxytetradecanoyl-[acyl-carrier protein]. (3R)-3-Hydroxytetradecanoyl-[acyl-carrier protein] + NADP+ <=> 3-Oxotetradecanoyl-[acp] + NADPH + H+ (R04566, EC 1.1.1.100). Catalysed by 3-oxoacyl-[acyl-carrier protein] reductase: Msed_0345, Msed_1007, Msed_1223, Msed_1761, Msed_2072.
3-Oxohexadecanoyl-[acp] => (3R)-3-Hydroxypalmitoyl-[acyl-carrier protein]. (3R)-3-Hydroxypalmitoyl-[acyl-carrier protein] + NADP+ <=> 3-Oxohexadecanoyl-[acp] + NADPH + H+ (R04543, EC 1.1.1.100). Catalysed by 3-oxoacyl-[acyl-carrier protein] reductase: Msed_0345, Msed_1007, Msed_1223, Msed_1761, Msed_2072.
Palmitoyl-CoA => trans-Hexadec-2-enoyl-CoA. Palmitoyl-CoA + FAD <=> trans-Hexadec-2-enoyl-CoA + FADH2 (R01279, EC 1.3.8.7). Catalysed by acyl-CoA dehydrogenase: Msed_1218.
trans-Hexadec-2-enoyl-CoA <=> (S)-3-Hydroxyhexadecanoyl-CoA. (S)-3-Hydroxyhexadecanoyl-CoA <=> trans-Hexadec-2-enoyl-CoA + H2O (R04738, EC 4.2.1.17). Catalysed by enoyl-CoA hydratase: Msed_0384.
Tetradecanoyl-CoA => trans-Tetradec-2-enoyl-CoA. Tetradecanoyl-CoA + FAD <=> trans-Tetradec-2-enoyl-CoA + FADH2 (R03990, EC 1.3.8.7). Catalysed by acyl-CoA dehydrogenase: Msed_1218.
trans-Tetradec-2-enoyl-CoA <=> (S)-3-Hydroxytetradecanoyl-CoA. (S)-3-Hydroxytetradecanoyl-CoA <=> trans-Tetradec-2-enoyl-CoA + H2O (R04740, EC 4.2.1.17). Catalysed by enoyl-CoA hydratase: Msed_0384.
Lauroyl-CoA => 2-trans-Dodecenoyl-CoA. Lauroyl-CoA + FAD <=> 2-trans-Dodecenoyl-CoA + FADH2 (R03857, EC 1.3.8.7). Catalysed by acyl-CoA dehydrogenase: Msed_1218.
2-trans-Dodecenoyl-CoA <=> (S)-3-Hydroxydodecanoyl-CoA. (S)-3-Hydroxydodecanoyl-CoA <=> 2-trans-Dodecenoyl-CoA + H2O (R04170, EC 4.2.1.17). Catalysed by enoyl-CoA hydratase: Msed_0384.
Decanoyl-CoA => trans-Dec-2-enoyl-CoA. Decanoyl-CoA + FAD <=> trans-Dec-2-enoyl-CoA + FADH2 (R04754, EC 1.3.8.7). Catalysed by acyl-CoA dehydrogenase: Msed_1218.
trans-Dec-2-enoyl-CoA <=> (S)-Hydroxydecanoyl-CoA. (S)-Hydroxydecanoyl-CoA <=> trans-Dec-2-enoyl-CoA + H2O (R04744, EC 4.2.1.17). Catalysed by enoyl-CoA hydratase: Msed_0384.
Octanoyl-CoA => trans-Oct-2-enoyl-CoA. Octanoyl-CoA + FAD <=> trans-Oct-2-enoyl-CoA + FADH2 (R03777, EC 1.3.8.7). Catalysed by acyl-CoA dehydrogenase: Msed_1218.
trans-Oct-2-enoyl-CoA <=> (S)-3-Hydroxyoctanoyl-CoA. (S)-3-Hydroxyoctanoyl-CoA <=> trans-Oct-2-enoyl-CoA + H2O (R04746, EC 4.2.1.17). Catalysed by enoyl-CoA hydratase: Msed_0384.
Hexanoyl-CoA => trans-Hex-2-enoyl-CoA. Hexanoyl-CoA + FAD <=> trans-Hex-2-enoyl-CoA + FADH2 (R04751, EC 1.3.8.7). Catalysed by acyl-CoA dehydrogenase: Msed_1218.
trans-Hex-2-enoyl-CoA <=> (S)-Hydroxyhexanoyl-CoA. (S)-Hydroxyhexanoyl-CoA <=> trans-Hex-2-enoyl-CoA + H2O (R04749, EC 4.2.1.17). Catalysed by enoyl-CoA hydratase: Msed_0384.
3-Oxohexanoyl-CoA <=> Butanoyl-CoA + Acetyl-CoA. Acetyl-CoA + Butanoyl-CoA <=> CoA + 3-Oxohexanoyl-CoA (R01177, EC 2.3.1.9). Catalysed by acetyl-CoA C-acetyltransferase: Msed_0270, Msed_0271, Msed_0386, Msed_0396, Msed_0656, Msed_1290, Msed_1647.
Butanoyl-CoA <=> Crotonoyl-CoA. Butanoyl-CoA + FAD <=> FADH2 + Crotonoyl-CoA (R01175, EC 1.3.8.7). Catalysed by acyl-CoA dehydrogenase: Msed_1218.
Crotonoyl-CoA <=> (S)-3-Hydroxybutanoyl-CoA. (S)-3-Hydroxybutanoyl-CoA <=> Crotonoyl-CoA + H2O (R03026, EC 4.2.1.17). Catalysed by enoyl-CoA hydratase: Msed_0384.
Acetoacetyl-CoA <=> Acetyl-CoA. 2 Acetyl-CoA <=> CoA + Acetoacetyl-CoA (R00238, EC 2.3.1.9). Catalysed by acetyl-CoA C-acetyltransferase: Msed_0270, Msed_0271, Msed_0386, Msed_0396, Msed_0656, Msed_1290, Msed_1647.
Hexadecanoic acid => Palmitoyl-CoA. ATP + Hexadecanoic acid + CoA <=> AMP + Palmitoyl-CoA + Diphosphate (R01280, EC 6.2.1.3). Catalysed by long-chain-fatty-acid---CoA ligase: Msed_1015, Msed_1615.
3-Oxostearoyl-[acp] => (3R)-3-Hydroxyoctadecanoyl-[acyl-carrier protein]. 3-Oxostearoyl-[acp] + NADPH + H+ <=> (3R)-3-Hydroxyoctadecanoyl-[acyl-carrier protein] + NADP+ (R07763, EC 1.1.1.100). Catalysed by 3-oxoacyl-[acyl-carrier protein] reductase: Msed_0345, Msed_1007, Msed_1223, Msed_1761, Msed_2072.

[Modules complete in this genome]
beta-Oxidation, acyl-CoA synthesis (M00086)
